# Phenylalanine metabolism - Halomonas sp. TD01
KEGG pathway hbp00360
Organism: Halomonas sp. TD01 (Prokaryotes > Bacteria > other Gammaproteobacteria > Halomonas)
Derived from the reference map by orthology, which does not show that the pathway is active here.
Class: Metabolism > Amino acid metabolism

[Phenylacetate degradation, phenylaxetate => acetyl-CoA/succinyl-CoA (module M00878, partly present)]
1. Phenylacetic acid => Phenylacetyl-CoA. ATP + Phenylacetic acid + CoA <=> AMP + Diphosphate + Phenylacetyl-CoA (R02539, EC 6.2.1.30). Catalysed by phenylacetate-CoA ligase: HPTD01_1432.
2. Phenylacetyl-CoA => 2-(1,2-Epoxy-1,2-dihydrophenyl)acetyl-CoA. Phenylacetyl-CoA + Oxygen + NADPH + H+ <=> 2-(1,2-Epoxy-1,2-dihydrophenyl)acetyl-CoA + H2O + NADP+ (R09838, EC 1.14.13.149). Catalysed by ring-1,2-phenylacetyl-CoA epoxidase subunit PaaA: HPTD01_1431; ring-1,2-phenylacetyl-CoA epoxidase subunit PaaB: HPTD01_1430; ring-1,2-phenylacetyl-CoA epoxidase subunit PaaC: HPTD01_1429; ring-1,2-phenylacetyl-CoA epoxidase subunit PaaD: HPTD01_1428; ring-1,2-phenylacetyl-CoA epoxidase subunit PaaE: HPTD01_1427.
3. 2-(1,2-Epoxy-1,2-dihydrophenyl)acetyl-CoA <=> 2-Oxepin-2(3H)-ylideneacetyl-CoA (R09837, EC 5.3.3.18). Catalysed by 2-(1,2-epoxy-1,2-dihydrophenyl)acetyl-CoA isomerase: HPTD01_1436.
4. 2-Oxepin-2(3H)-ylideneacetyl-CoA => 3-Oxo-5,6-dehydrosuberyl-CoA semialdehyde. 2-Oxepin-2(3H)-ylideneacetyl-CoA + H2O <=> 3-Oxo-5,6-dehydrosuberyl-CoA semialdehyde (R09836, EC 3.3.2.12). Catalysed by oxepin-CoA hydrolase / 3-oxo-5,6-dehydrosuberyl-CoA semialdehyde dehydrogenase: HPTD01_1426.
5. 3-Oxo-5,6-dehydrosuberyl-CoA semialdehyde => 3-Oxo-5,6-dehydrosuberyl-CoA. 3-Oxo-5,6-dehydrosuberyl-CoA semialdehyde + NADP+ + H2O <=> 3-Oxo-5,6-dehydrosuberyl-CoA + NADPH + H+ (R09820, EC 1.2.1.91). Catalysed by oxepin-CoA hydrolase / 3-oxo-5,6-dehydrosuberyl-CoA semialdehyde dehydrogenase: HPTD01_1426.
6. 3-Oxo-5,6-dehydrosuberyl-CoA => 5-Carboxy-2-pentenoyl-CoA. 3-Oxo-5,6-dehydrosuberyl-CoA + CoA <=> 5-Carboxy-2-pentenoyl-CoA + Acetyl-CoA (R09839, EC 2.3.1.223). Catalysed by 2-(1,2-epoxy-1,2-dihydrophenyl)acetyl-CoA isomerase: HPTD01_1436.
7. 5-Carboxy-2-pentenoyl-CoA => (3S)-3-Hydroxyadipyl-CoA. 5-Carboxy-2-pentenoyl-CoA + H2O <=> (3S)-3-Hydroxyadipyl-CoA (R06942, EC 4.2.1.17). Catalysed by enoyl-CoA hydratase: HPTD01_1437.
8. (3S)-3-Hydroxyadipyl-CoA => 3-Oxoadipyl-CoA. (3S)-3-Hydroxyadipyl-CoA + NAD+ <=> 3-Oxoadipyl-CoA + NADH + H+ (R06941, EC 1.1.1.157). Catalysed by 3-hydroxybutyryl-CoA dehydrogenase: HPTD01_1435, HPTD01_156.
9. 3-Oxoadipyl-CoA => Succinyl-CoA. Reaction R00829. No gene is listed for this step.

[Further reactions]
* trans-3-Hydroxycinnamate => trans-2,3-Dihydroxycinnamate. trans-3-Hydroxycinnamate + Oxygen + NADH + H+ <=> trans-2,3-Dihydroxycinnamate + H2O + NAD+ (R06787, EC 1.14.13.127). Catalysed by 3-(3-hydroxy-phenyl)propionate hydroxylase: HPTD01_1408, HPTD01_1419.
* 2-Hydroxy-2,4-pentadienoate => 4-Hydroxy-2-oxopentanoate. 2-Hydroxy-2,4-pentadienoate + H2O <=> 4-Hydroxy-2-oxopentanoate (R02601, EC 4.2.1.80). Catalysed by 2-keto-4-pentenoate hydratase: HPTD01_724.
* 4-Hydroxy-2-oxopentanoate => Acetaldehyde. Acetaldehyde + Pyruvate <=> 4-Hydroxy-2-oxopentanoate (R00750, EC 4.1.3.39). Catalysed by 4-hydroxy 2-oxovalerate aldolase: HPTD01_722.
* Acetaldehyde <=> Acetyl-CoA. Acetaldehyde + CoA + NAD+ <=> Acetyl-CoA + NADH + H+ (R00228, EC 1.2.1.10). Catalysed by acetaldehyde dehydrogenase: HPTD01_723.
* 3-(3-Hydroxyphenyl)propanoic acid => 3-(2,3-Dihydroxyphenyl)propanoate. 3-(3-Hydroxyphenyl)propanoic acid + Oxygen + NADH + H+ <=> 3-(2,3-Dihydroxyphenyl)propanoate + H2O + NAD+ (R06786, EC 1.14.13.127). Catalysed by 3-(3-hydroxy-phenyl)propionate hydroxylase: HPTD01_1408, HPTD01_1419.
* Phenylacetyl-CoA => Phenylacetic acid. Phenylacetyl-CoA + H2O <=> Phenylacetic acid + CoA (R09840, EC 3.1.2.-). Catalysed by acyl-CoA thioesterase: HPTD01_1434.
* Phenylpyruvate <=> L-Phenylalanine. L-Phenylalanine + 2-Oxoglutarate <=> Phenylpyruvate + L-Glutamate (R00694, EC 2.6.1.1, 2.6.1.9). Catalysed by aspartate aminotransferase: HPTD01_3342; histidinol-phosphate aminotransferase: HPTD01_1774, HPTD01_471.
* D-Phenylalanine => Phenylpyruvate. D-Phenylalanine + H2O + Quinone <=> Phenylpyruvate + Ammonia + Hydroquinone (R01374, EC 1.4.5.1). Catalysed by D-amino-acid dehydrogenase: HPTD01_1569.
* Phenylpyruvate => 2-Hydroxyphenylacetate. Phenylpyruvate + Oxygen <=> 2-Hydroxyphenylacetate + CO2 (R01372, EC 1.13.11.27). Catalysed by 4-hydroxyphenylpyruvate dioxygenase: HPTD01_1402.
* 2-Phenylacetamide => Phenylacetic acid. 2-Phenylacetamide + H2O <=> Phenylacetic acid + Ammonia (R02540, EC 3.5.1.4). Catalysed by amidase: HPTD01_2136, HPTD01_2544.
* L-Phenylalanine => 2-Phenylacetamide. L-Phenylalanine + Oxygen <=> 2-Phenylacetamide + CO2 (R00698, EC 1.11.1.21). Catalysed by catalase-peroxidase: HPTD01_1525.
